Cofactor and Prosthetic Group Biosynthesis in Desulfobacula toluolica Tol2
Subsystem of KBase model GCF_000307105.1, a genome-scale metabolic model of Desulfobacula toluolica Tol2. It holds 5 reactions and 9 genes.
The model file names no subsystems; reactions are grouped by the subsystem or pathway that their identifiers have in BiGG, VMH, KEGG or MetaCyc, so a group may be only a fragment of its pathway.

- S-Adenosyl-L-methionine + S + Dethiobiotin → L-Methionine + H+ + BIOT + 5'-Deoxyadenosine in the cytosol. Biotin synthase (EC 2.8.1.6), encoded by TOL2_RS13250 and TOL2_RS20375.
- NADH + H+ + 2-C-methyl-D-erythritol2-4-cyclodiphosphate → H2O + NAD + 1-Hydroxy-2-methyl-2-butenyl 4-diphosphate in the cytosol. 2C-methyl-D-erythritol 2,4 cyclodiphosphate dehydratase, encoded by TOL2_RS21220.
- S-Adenosyl-L-methionine + 2-Demethylmenaquinone 8 → S-Adenosyl-homocysteine + H+ + Menaquinone 8 in the cytosol. S-adenosylmethione:2-demethylmenaquinone methyltransferase, encoded by TOL2_RS03650.
- S-Adenosyl-L-methionine + 2 H+ + Cobalt-precorrin 2 ⇌ S-Adenosyl-homocysteine + Cobalt-precorrin 3 in the cytosol. Cobalt-precorrin-2 C(20)-methyltransferase (EC 2.1.1.151), encoded by TOL2_RS22990.
- ATP + L-Tyrosine + L-Cysteine + 1-deoxy-D-xylulose5-phosphate → H2O + CO2 + PPi + AMP + L-Alanine + 2 H+ + 4-Methyl-5--2-phosphoethyl-thiazole + 4-Hydroxy-benzylalcohol in the cytosol. thiazole phosphate synthesis, encoded by TOL2_RS02635 and TOL2_RS00365 and TOL2_RS06345 and TOL2_RS00355.